Phenylalanine metabolism in Gardnerella vaginalis
Subsystem of 2702.501 (emmamglass/bacterialvaginosis_interactions), a genome-scale metabolic model of Gardnerella vaginalis. It holds 6 reactions and 8 genes.
The model file names no subsystems; reactions are grouped by the subsystem or pathway that their identifiers have in BiGG, VMH, KEGG or MetaCyc, so a group may be only a fragment of its pathway.
Gene identifiers with a prefix, such as tee:Tel_09965, appear to be sequence matches in KEGG and can belong to other species.

1. Phenylpyruvate keto-enol-isomerase (rxn01004_c), EC 5.3.2.1
   Phenylpyruvate <=> enol-Phenylpyruvate  (cytosol)
   Genes: tee:Tel_09965

2. Phenylalanine Transaminase (rxn38254_c), EC 2.6.1.1, 2.6.1.5, 2.6.1.57
   L-Glutamate + Phenylpyruvate <=> L-Phenylalanine + 2-Oxoglutarate  (cytosol)
   Genes: gva:HMPREF0424_1220 or gva:HMPREF0424_0235

3. 2-phenylacetamide amidohydrolase (rxn32389_c), EC 3.5.1.4
   2-Phenylacetamide + H2O + H+ <=> PACT + NH3  (cytosol)
   Genes: lagg:B0E33_10030 or vei:Veis_0353

4. Phenylacetate-Coa Ligase (rxn30045_c), EC 6.2.1.30
   ATP + CoA + PACT => Phenylacetyl-CoA + PPi + AMP + 2 H+  (cytosol)
   Genes: dwd:DSCW_47150 or dba:Dbac_1405

5. Phenylacetaldehyde:NAD+ oxidoreductase (rxn01840_c), EC 1.2.1.39, 1.2.1.5
   H2O + NAD + alpha-Tolualdehyde <=> NADH + H+ + PACT  (cytosol)

6. Acetaldehyde Dehydrogenase (Acetylating) (rxn32711_c), EC 1.2.1.10
   Acetaldehyde + NAD + CoA <=> NADH + Acetyl-CoA + H+  (cytosol)
   Genes: gva:HMPREF0424_0254